Reactions with no subsystem in an organism or community that the file does not name (part 2 of 2)
Subsystem of genome2 (anttonalberdi/metadeep), a genome-scale metabolic model of an organism or community that the file does not name. It holds 314 reactions and 238 genes.

170. RXN-23715
   (R)-malate + NAD+ => oxaloacetate + NADH + H+  (cytosol)

171. RXN0-5248
   NAD+ + H+ + 2 e- => NADH  (cytosol)

172. 16S rRNA m3U1498 methyltransferase (RXN-11598)
   S-adenosyl-L-methionine + a uracil1498 in 16S rRNA => S-adenosyl-L-homocysteine + an N3-methyluracil1498 in 16S rRNA + H+  (cytosol)
   Genes: NODE_206_length_80577_cov_41.410112_65

173. 2,3-diaminopropionate ammonia-lyase (4.3.1.15-RXN)
   2,3-diaminopropanoate + H2O => 2 ammonium + pyruvate  (cytosol)
   Genes: NODE_610_length_43277_cov_52.903868_11

174. bifunctional uracil DNA glycosylase (G:U specific) (RXN-21261)
   a uracil in DNA (I) + H2O => a [DNA]-3'-α,β-unsaturated aldehyde + a 5'-phospho-[DNA] + uracil + H+  (cytosol)
   Genes: (NODE_685_length_40192_cov_55.029549_5) or (NODE_42_length_169052_cov_52.594993_69)

175. bifunctional thymine glycol DNA glycosylase (RXN-20478)
   a thymine glycol in DNA + H2O => a [DNA]-3'-α,β-unsaturated aldehyde + a 5'-phospho-[DNA] + thymine glycol + H+  (cytosol)
   Genes: (NODE_685_length_40192_cov_55.029549_5) or (NODE_42_length_169052_cov_52.594993_69)

176. 5' → 3' helicase (RXN0-4261)
   ATP + H2O + a supercoiled duplex DNA => ADP + phosphate + 2 a single stranded DNA  (cytosol)
   Genes: (NODE_409_length_54820_cov_40.098366_4) or (NODE_68_length_134166_cov_40.564033_116) or (NODE_91_length_116321_cov_56.815148_103) or (NODE_68_length_134166_cov_40.564033_115) or (NODE_91_length_116321_cov_56.815148_44) or (NODE_91_length_116321_cov_56.815148_45) or (NODE_271_length_69545_cov_38.920996_2) or (NODE_169_length_88322_cov_50.502407_63) or (NODE_71_length_132419_cov_44.199775_118)

177. exodeoxyribonuclease VII (3.1.11.6-RXN)
   a single stranded DNA + H2O => a ribonucleoside 5'-monophosphate + a single-stranded oligodeoxyribonucleotide  (cytosol)
   Genes: (NODE_196_length_83039_cov_48.664622_66) or (NODE_196_length_83039_cov_48.664622_65)

178. D-aminopeptidase (3.4.11.19-RXN)
   a peptide with an N-terminal D-amino acid + H2O => a D-amino acid + a peptide  (cytosol)
   Genes: NODE_92_length_115583_cov_42.311647_40

179. fluoroacetyl coenzyme A thioesterase (RXN-11749)
   fluoroacetyl-CoA + H2O => H+ + fluoroacetate + CoA  (cytosol)
   Genes: NODE_42_length_169052_cov_52.594993_66

180. 10-formyltetrahydrofolate:L-methionyl-tRNAfMet N-formyltransferase (METHIONYL-TRNA-FORMYLTRANSFERASE-RXN)
   an N10-formyltetrahydrofolate + an L-methionyl-[initiator tRNAMet] => a tetrahydrofolate + an N-formyl-L-methionyl-[initiator tRNAmet] + H+  (cytosol)
   Genes: NODE_271_length_69545_cov_38.920996_49

181. glycerophosphoserine phosphodiesterase (RXN-14136)
   glycerophosphoserine + H2O => sn-glycerol 3-phosphate + L-serine + H+  (cytosol)
   Genes: NODE_169_length_88322_cov_50.502407_59

182. peptidyl-prolyl cis-trans isomerase (PEPTIDYLPROLYL-ISOMERASE-RXN)
   a [protein]-L-proline (ω = 180) <=> a [protein]-L-proline (ω = 0)  (cytosol)
   Genes: (NODE_65_length_136160_cov_47.507241_15) or (NODE_206_length_80577_cov_41.410112_42)

183. 16S rRNA m5C967 methyltransferase (RXN-11591)
   S-adenosyl-L-methionine + a cytosine967 in 16S rRNA => a 5-methylcytosine967 in 16S rRNA + S-adenosyl-L-homocysteine + H+  (cytosol)
   Genes: NODE_271_length_69545_cov_38.920996_47

184. angiotensin 2 carboxypeptidase (RXN-21987)
   angiotensin-2 + H2O => angiotensin-3 + L-aspartate  (cytosol)
   Genes: NODE_206_length_80577_cov_41.410112_41

185. 23S rRNA m2A2503 methyltransferase (RXN-11586)
   2 S-adenosyl-L-methionine + adenine2503 in 23S rRNA + 2 a reduced [2Fe-2S] ferredoxin => S-adenosyl-L-homocysteine + L-methionine + 5'-deoxyadenosine + a 2-methyladenine2503 in 23S rRNA + 2 an oxidized [2Fe-2S] ferredoxin  (cytosol)
   Genes: NODE_271_length_69545_cov_38.920996_46

186. 3.4.21.92-RXN (3.4.11.21-RXN)
   a peptide with an N-terminal L-aspartate + H2O => L-aspartate + a peptide  (cytosol)
   Genes: NODE_206_length_80577_cov_41.410112_41

187. protein-histidine autokinase (2.7.13.3-RXN)
   a [protein]-L-histidine + ATP => a [protein]-N-phospho-L-histidine + ADP + H+  (cytosol)
   Genes: (NODE_46_length_160920_cov_43.509924_46) or (NODE_65_length_136160_cov_47.507241_86) or (NODE_92_length_115583_cov_42.311647_62) or (NODE_206_length_80577_cov_41.410112_38) or (NODE_409_length_54820_cov_40.098366_24) or (NODE_54_length_149201_cov_45.837227_132) or (NODE_685_length_40192_cov_55.029549_3)

188. sn-glycero-3-phospho-N-(acyl)ethanolamine phosphodiesterase (RXN-20557)
   an sn-glycero-3-phospho-N-(acyl)ethanolamine + H2O => an N-acylethanolamine + sn-glycerol 3-phosphate + H+  (cytosol)
   Genes: NODE_169_length_88322_cov_50.502407_59

189. S-2-haloacid dehalogenase (2-HALOACID-DEHALOGENASE-RXN)
   an (S)-2-halocarboxylate + H2O => a (2R)-2-hydroxyfatty acid + a halide anion + H+  (cytosol)
   Genes: NODE_42_length_169052_cov_52.594993_60

190. glycerophosphoglycerol phosphodiesterase (RXN-14073)
   glycerophosphoglycerol + H2O => glycerol + sn-glycerol 3-phosphate + H+  (cytosol)
   Genes: NODE_169_length_88322_cov_50.502407_59

191. RXN-22715
   D-erythrose 4-phosphate <=> D-threose 4-phosphate  (cytosol)
   Genes: NODE_271_length_69545_cov_38.920996_42

192. RXN-14267
   N-acetyl-α-D-muramoyl-L-alanine + H2O => N-acetyl-D-muramate + L-alanine  (cytosol)
   Genes: (NODE_338_length_61472_cov_45.197095_40) or (NODE_206_length_80577_cov_41.410112_20) or (NODE_92_length_115583_cov_42.311647_8) or (NODE_92_length_115583_cov_42.311647_57) or (NODE_169_length_88322_cov_50.502407_48) or (NODE_206_length_80577_cov_41.410112_15)

193. RXN-22778
   aldehydo-D-glucose + L-alanine => N-(1-deoxy-D-fructos-1-yl)-L-alanine + H2O  (cytosol)

194. cobalt-precorrin-2 (C20)-methyltransferase (RXN-8760)
   S-adenosyl-L-methionine + cobalt-precorrin-2 => S-adenosyl-L-homocysteine + cobalt-precorrin-3  (cytosol)
   Genes: NODE_271_length_69545_cov_38.920996_38

195. N-acetylmuramoyl-L-alanine amidase (RXN-16938)
   peptidoglycan dimer with pentapeptide stems (meso-diaminopimelate containing) + H2O => peptidoglycan dimer with a single pentapeptide stem (meso-diaminopimelate containing) + L-alanyl-γ-D-glutamyl-meso-2,6-diaminopimeloyl-D-alanyl-D-alanine  (cytosol)
   Genes: (NODE_338_length_61472_cov_45.197095_40) or (NODE_206_length_80577_cov_41.410112_20) or (NODE_92_length_115583_cov_42.311647_8) or (NODE_92_length_115583_cov_42.311647_57) or (NODE_169_length_88322_cov_50.502407_48) or (NODE_206_length_80577_cov_41.410112_15)

196. RXN-22697
   an [L-cysteine desulfurase]-S-sulfanyl-L-cysteine + a [molybdopterin synthase sulfurtransferase]-L-cysteine => an [L-cysteine desulfurase]-L-cysteine + a [molybdopterin synthase sulfurtransferase]-S-sulfanyl-L-cysteine  (cytosol)

197. RXN-12587
   an [L-cysteine desulfurase]-S-sulfanyl-L-cysteine + an unsulfurated <=> an [L-cysteine desulfurase]-L-cysteine + a sulfurated  (cytosol)

198. RXN-14531
   2 S-adenosyl-L-methionine + an N6-L-threonylcarbamoyladenine37 in tRNA + a sulfurated + a reduced two electron carrier => a 2-methylsulfanyl-N6-L-threonylcarbamoyladenine37 in tRNA + S-adenosyl-L-homocysteine + an unsulfurated + 5'-deoxyadenosine + L-methionine + an oxidized electron carrier + 2 H+  (cytosol)
   Genes: NODE_206_length_80577_cov_41.410112_61

199. RXN-18994
   4,4'-diapolycopen-4,4'-dial + H2O + an oxidized electron carrier => 4,4'-diapolycopen-4-al-4'-oate + a reduced two electron carrier + H+  (cytosol)

200. RXN-18995
   4,4'-diapolycopen-4-al-4'-oate + H2O + an oxidized electron carrier => 4,4'-diapolycopenedioate + a reduced two electron carrier + H+  (cytosol)

201. cobalt-cofactor III methyltransferase (RXN-14314)
   S-adenosyl-L-methionine + cobalt-factor III + a reduced two electron carrier => S-adenosyl-L-homocysteine + cobalt-precorrin-4 + an oxidized electron carrier  (cytosol)
   Genes: NODE_271_length_69545_cov_38.920996_33

202. cysteine desulfurase (RXN-20037)
   L-cysteine + a carboxy-adenylated-[ThiS sulfur-carrier protein] + a reduced two electron carrier => L-alanine + a thiocarboxylated-[ThiS sulfur-carrier protein] + AMP + an oxidized electron carrier + 2 H+  (cytosol)
   Genes: (NODE_206_length_80577_cov_41.410112_23) or (NODE_206_length_80577_cov_41.410112_64)

203. RXN-16820
   a uridine34 in tRNA + a [protein]-S-sulfanyl-L-cysteine + ATP + a reduced two electron carrier => a 2-thiouridine34 in tRNA + a [protein]-L-cysteine + AMP + diphosphate + an oxidized electron carrier + H+  (cytosol)
   Genes: NODE_206_length_80577_cov_41.410112_21

204. isopentenyl-adenosine tRNA methylthiolase (RXN0-5063)
   2 S-adenosyl-L-methionine + N6-(3-methylbut-2-en-1-yl)-adenosine37 in tRNA + a sulfurated + a reduced two electron carrier => 2-(methylsulfanyl)-N6-prenyladenosine37 in tRNA + S-adenosyl-L-homocysteine + an unsulfurated + 5'-deoxyadenosine + L-methionine + an oxidized electron carrier + 2 H+  (cytosol)
   Genes: NODE_83_length_119917_cov_41.006516_24

205. RXN-14480
   S-adenosyl-L-methionine + N6-(3-methylbut-2-en-1-yl)-adenosine37 in tRNA + a sulfurated + a reduced two electron carrier => N6-(3-methylbut-2-en-1-yl)-2-thioadenosine37 in tRNA + an unsulfurated + 5'-deoxyadenosine + L-methionine + an oxidized electron carrier + H+  (cytosol)

206. RXN-14481
   S-adenosyl-L-methionine + N6-(3-methylbut-2-en-1-yl)-2-thioadenosine37 in tRNA => 2-(methylsulfanyl)-N6-prenyladenosine37 in tRNA + S-adenosyl-L-homocysteine + H+  (cytosol)

207. protein methylthiotransferase (RXN0-6366)
   2 S-adenosyl-L-methionine + a [ribosomal protein S12] L-aspartate89 + a sulfurated + a reduced two electron carrier => a [ribosomal protein S12]-3-methylsulfanyl-L-aspartate89 + S-adenosyl-L-homocysteine + an unsulfurated + L-methionine + 5'-deoxyadenosine + an oxidized electron carrier + 2 H+  (cytosol)
   Genes: NODE_271_length_69545_cov_38.920996_17

208. α-1,4-glucanotransferase (RXN-1828)
   a long-linear α-D-glucan + α-D-glucopyranose <=> 2 a short 1,4-α-D-glucan  (cytosol)
   Genes: NODE_42_length_169052_cov_52.594993_59

209. N-pteroyl-L-glutamate hydrolase (3.4.17.11-RXN)
   folate + H2O => pteroate + D-or-L-glutamate  (cytosol)
   Genes: (NODE_169_length_88322_cov_50.502407_46) or (NODE_65_length_136160_cov_47.507241_113)

210. RXN-21565
   an [L-cysteine desulfurase]-S-sulfanyl-L-cysteine + a [bis(guanylyl molybdopterin) cofactor chaperone]-L-cysteine => an [L-cysteine desulfurase]-L-cysteine + a [bis(guanylyl molybdopterin) cofactor chaperone]-S-sulfanyl-L-cysteine  (cytosol)

211. RXN-14256
   cobyrinate + L-glutamine + ATP + H2O => cob(II)yrinate c-monoamide + L-glutamate + ADP + phosphate + H+  (cytosol)

212. RXN-14257
   cob(II)yrinate c-monoamide + L-glutamine + ATP + H2O => cob(II)yrinate a,c-diamide + L-glutamate + ADP + phosphate + H+  (cytosol)

213. cobinamide adenosyltransferase (RXN-19339)
   2 ATP + 2 cob(II)yrinate a,c-diamide + a [reduced flavoprotein] => 2 adenosyl-cob(III)yrinate a,c-diamide + 2 triphosphate + an [oxidized flavoprotein]  (cytosol)
   Genes: (NODE_91_length_116321_cov_56.815148_61) or (NODE_409_length_54820_cov_40.098366_5)

214. bifunctional folylpolyglutamate synthase/dihydrofolate synthase (RXN-6341)
   a (6S)-5-formyltetrahydrofolate + L-glutamate + ATP => a (6S)-5-formyltetrahydrofolate + ADP + phosphate  (cytosol)
   Genes: NODE_46_length_160920_cov_43.509924_97

215. L-glutamate:tRNAGlx ligase (AMP-forming) (6.1.1.24-RXN)
   a tRNAGlx + L-glutamate + ATP => an L-glutamyl-[tRNAGlx] + diphosphate + AMP  (cytosol)
   Genes: NODE_409_length_54820_cov_40.098366_2

216. anaerobic magnesium-protoporphyrin IX monomethyl ester cyclase (RXN-13852)
   3 S-adenosyl-L-methionine + magnesium-protoporphyrin IX 13-monomethyl ester + H2O => 3,8-divinyl protochlorophyllide a + 3 5'-deoxyadenosine + 3 L-methionine + 4 H+  (cytosol)
   Genes: NODE_169_length_88322_cov_50.502407_41

217. tRNAIle-lysidine synthetase (RXN-1961)
   a cytidine34 in tRNAIle2 + L-lysine + ATP => a lysidine34 in tRNAIle2 + AMP + diphosphate + 2 H+  (cytosol)
   Genes: NODE_169_length_88322_cov_50.502407_4

218. tRNA (5-carboxymethylaminomethyluridine)-ribose methyltransferase (RXN-11865)
   S-adenosyl-L-methionine + a 5-carboxymethylaminomethyluridine34 in tRNALeu => a 5-carboxymethylaminomethyl-2'-O-methyluridine34 in tRNALeu + S-adenosyl-L-homocysteine + H+  (cytosol)
   Genes: NODE_169_length_88322_cov_50.502407_35

219. β-galactosidase (3.2.1.23-RXN)
   a β-D-galactoside + H2O => a non galactosylated galactose acceptor + Galactose  (cytosol)
   Genes: NODE_54_length_149201_cov_45.837227_53

220. p-nitrophenyl-β-D-galactoside β-galactosidase (RXN-19765)
   4-nitrophenyl-β-D-galactoside + H2O => 4-nitrophenol + Galactose + H+  (cytosol)
   Genes: NODE_54_length_149201_cov_45.837227_53

221. tRNA (cytidine-2'-O)-ribose methyltransferase (RXN-11860)
   S-adenosyl-L-methionine + a cytidine34 in tRNA => a 2'-O-methylcytidine34 in tRNA + S-adenosyl-L-homocysteine + H+  (cytosol)
   Genes: NODE_169_length_88322_cov_50.502407_35

222. leader peptidase (3.4.23.43-RXN)
   a type IV prepilin + H2O => a [protein] C-terminal glycine + an N-terminal L-phenylalanyl-[type IV prepilin]  (cytosol)
   Genes: NODE_42_length_169052_cov_52.594993_135

223. tRNA m1G37 methyltransferase (RXN-12458)
   S-adenosyl-L-methionine + a guanine37 in tRNA => an N1-methylguanine37 in tRNA + S-adenosyl-L-homocysteine + H+  (cytosol)
   Genes: NODE_83_length_119917_cov_41.006516_98

224. SpoIVB peptidase (3.4.21.116-RXN)
   H2O + a SpoIVB peptidase Precursor => a SpoIVB peptidase  (cytosol)
   Genes: NODE_196_length_83039_cov_48.664622_74

225. rhomboid protease (3.4.21.105-RXN)
   H2O + type-1 transmembrane proteins => cleaved type-1 transmembrane proteins  (cytosol)
   Genes: NODE_42_length_169052_cov_52.594993_131

226. RXN-22914
   (R)-4'-phosphopantothenate + CTP + H+ => (R)-4'-phosphopantothenoyl-cytidylate + diphosphate  (cytosol)

227. RXN-22915
   (R)-4'-phosphopantothenoyl-cytidylate + L-cysteine => (R)-4'-phosphopantothenoyl-L-cysteine + CMP + 2 H+  (cytosol)

228. 16S rRNA m2G966 methyltransferase (RXN0-6515)
   S-adenosyl-L-methionine + a guanine966 in 16S rRNA => S-adenosyl-L-homocysteine + an N2-methylguanine966 in 16S rRNA + H+  (cytosol)
   Genes: NODE_83_length_119917_cov_41.006516_90

229. UDP-N-acetyl-D-glucosamine:N-acetylmuramoyl-pentapeptide-diphosphoundecaprenol 4-beta-N-acetylglucosaminlytransferase (RXN-22615)
   UDP-N-acetyl-α-D-glucosamine + a lipid I => a lipid II + UDP + H+  (cytosol)
   Genes: NODE_42_length_169052_cov_52.594993_128

230. RXN-14712
   a peptidoglycan + a lipid II => a peptidoglycan + di-trans,octa-cis-undecaprenyl diphosphate  (cytosol)
   Genes: (NODE_46_length_160920_cov_43.509924_109) or (NODE_42_length_169052_cov_52.594993_70)

231. peptidoglycan-N-acetylglucosamine deacetylase (RXN-11290)
   a peptidoglycan + H2O => a deacetylated peptidoglycan + acetate  (cytosol)
   Genes: NODE_130_length_98291_cov_46.737153_68

232. N-acetylmuramoyl-L-alanine amidase (3.4.24.32-RXN)
   a lipid II + H2O => ditrans,octacis-undecaprenyldiphospho-N-acetyl-(N-acetylglucosaminyl)muramate + a peptidoglycan pentapeptide  (cytosol)
   Genes: (NODE_338_length_61472_cov_45.197095_40) or (NODE_206_length_80577_cov_41.410112_20) or (NODE_92_length_115583_cov_42.311647_8) or (NODE_92_length_115583_cov_42.311647_57) or (NODE_169_length_88322_cov_50.502407_48) or (NODE_206_length_80577_cov_41.410112_15)

233. 16S rRNA pseudouridine516 synthase (RXN-11833)
   a uridine516 in 16S rRNA <=> a 16S rRNA pseudouridine516  (cytosol)
   Genes: NODE_83_length_119917_cov_41.006516_86

234. UDP-sugar hydrolase (UDPSUGARHYDRO-RXN)
   a UDP-sugar + H2O => UMP + an α-D-aldose 1-phosphate + 2 H+  (cytosol)
   Genes: NODE_54_length_149201_cov_45.837227_38

235. 23S rRNA pseudouridine955/2504/2580 synthase (RXN-11838)
   uridine955/2504/2580 in 23S rRNA => a pseudouridine955/2504/2580 in 23S rRNA  (cytosol)
   Genes: NODE_83_length_119917_cov_41.006516_81

236. ribonuclease (3.1.26.4-RXN)
   a RNA-DNA hybrid + H2O => DNA + a nucleoside 5'-monophosphate  (cytosol)
   Genes: (NODE_83_length_119917_cov_41.006516_94) or (NODE_83_length_119917_cov_41.006516_8)

237. 16S rRNA (cytidine1409-2'-O)-methyltransferase (RXN-12462)
   S-adenosyl-L-methionine + a cytidine1409 in 16S rRNA => S-adenosyl-L-homocysteine + a 2'-O-methylcytidine1409 in 16S rRNA + H+  (cytosol)
   Genes: NODE_196_length_83039_cov_48.664622_69

238. LexA repressor (3.4.21.88-RXN)
   H2O + repressor LexA => cleaved repressor LexA  (cytosol)
   Genes: NODE_83_length_119917_cov_41.006516_55

239. 23S rRNA (cytidine1920-2'-O)-methyltransferase (RXN-12463)
   S-adenosyl-L-methionine + a cytidine1920 in 23S rRNA => a 2'-O-methylcytidine1920 in 23S rRNA + S-adenosyl-L-homocysteine + H+  (cytosol)
   Genes: NODE_196_length_83039_cov_48.664622_69

240. 4-hydroxy-L-threonine aldolase (RXN0-6563)
   4-hydroxy-L-threonine <=> glycine + glycolaldehyde  (cytosol)
   Genes: (NODE_92_length_115583_cov_42.311647_4) or (NODE_42_length_169052_cov_52.594993_117)

241. RXN-22776
   aldehydo-D-glucose + glycine => N-(1-deoxy-D-fructos-1-yl)glycine + H2O  (cytosol)

242. felinine β-lyase (RXN-19547)
   felinine + H2O => 3-methyl-3-sulfanylbutan-1-ol + pyruvate + ammonium  (cytosol)
   Genes: (NODE_645_length_42063_cov_43.033613_34) or (NODE_54_length_149201_cov_45.837227_35)

243. RXN-20673
   3-deoxy-D-arabino-heptulosonate 7-phosphate => 3-deoxy-D-arabino-heptulopyranuronate 7-phosphate  (cytosol)

244. RXN-20674
   3-deoxy-D-arabino-heptulopyranuronate 7-phosphate => 3-dehydroquinate + phosphate  (cytosol)

245. S-fenclorimyl-L-cysteine β-lyase (RXN-19583)
   S-fenclorimyl-L-cysteine + H2O => 6-chloro-2-phenyl-4-sulfanylpyrimidine + pyruvate + ammonium  (cytosol)
   Genes: (NODE_645_length_42063_cov_43.033613_34) or (NODE_54_length_149201_cov_45.837227_35)

246. RXN-19584
   S-fenclorimyl-L-cysteine => 2-aminoprop-2-enoate + 6-chloro-2-phenyl-4-sulfanylpyrimidine  (cytosol)

247. S-(1-hydroxyhexan-3-yl)-L-cysteine β-lyase (RXN-19550)
   S-(1-hydroxyhexan-3-yl)-L-cysteine + H2O => 3-sulfanylhexan-1-ol + pyruvate + ammonium  (cytosol)
   Genes: (NODE_645_length_42063_cov_43.033613_34) or (NODE_54_length_149201_cov_45.837227_35)

248. RXN-19548
   S-(1-hydroxyhexan-3-yl)-L-cysteine => 2-aminoprop-2-enoate + 3-sulfanylhexan-1-ol  (cytosol)

249. RXN-19556
   S-(4-hydroxy-2-methylpentan-2-yl)-L-cysteine + H2O => 4-methyl-4-sulfanylpentan-2-ol + pyruvate + ammonium  (cytosol)
   Genes: (NODE_645_length_42063_cov_43.033613_34) or (NODE_54_length_149201_cov_45.837227_35)

250. RXN-19555
   S-(4-hydroxy-2-methylpentan-2-yl)-L-cysteine => 2-aminoprop-2-enoate + 4-methyl-4-sulfanylpentan-2-ol  (cytosol)

251. CbiB (6.3.1.10-RXN)
   ATP + adenosylcobyrate + (R)-1-aminopropan-2-ol => H+ + ADP + phosphate + adenosylcobinamide  (cytosol)
   Genes: NODE_271_length_69545_cov_38.920996_26

252. adenosylcobinamide kinase (2.7.1.156-RXN)
   a purine ribonucleoside 5'-triphosphate + adenosylcobinamide => adenosyl-cobinamide phosphate + a purine ribonucleoside 5'-diphosphate + H+  (cytosol)
   Genes: NODE_2209_length_17920_cov_42.317324_5

253. L-djenkolate β-lyase (RXN-18212)
   L-djenkolate + H2O => S-(sulfanylmethyl)-L-cysteine + pyruvate + ammonium  (cytosol)
   Genes: (NODE_645_length_42063_cov_43.033613_34) or (NODE_54_length_149201_cov_45.837227_35)

254. RXN-19582
   L-djenkolate => S-(sulfanylmethyl)-L-cysteine + 2-aminoprop-2-enoate  (cytosol)

255. 3-phenylpropionitrile nitrilase (RXN-18229)
   3-phenylpropionitrile + 2 H2O => 3-phenylpropanoate + ammonium  (cytosol)
   Genes: NODE_130_length_98291_cov_46.737153_73

256. S-benzyl-L-cysteine β-lyase (RXN-19560)
   S-benzyl-L-cysteine + H2O => benzyl thiol + pyruvate + ammonium  (cytosol)
   Genes: (NODE_645_length_42063_cov_43.033613_34) or (NODE_54_length_149201_cov_45.837227_35)

257. RXN-19559
   S-benzyl-L-cysteine => 2-aminoprop-2-enoate + benzyl thiol  (cytosol)

258. RXN-19554
   S-(5-hydroxypentan-3-yl)-L-cysteine + H2O => 3-sulfanylpentan-1-ol + pyruvate + ammonium  (cytosol)
   Genes: (NODE_645_length_42063_cov_43.033613_34) or (NODE_54_length_149201_cov_45.837227_35)

259. RXN-19553
   S-(5-hydroxypentan-3-yl)-L-cysteine => 2-aminoprop-2-enoate + 3-sulfanylpentan-1-ol  (cytosol)

260. RXN-19368
   2 ATP + 2 cob(II)alamin-[CblC-CblD complex] + a [reduced flavoprotein] + 2 an apo-["base-off/His-on" B12-enzyme] + 2 H+ => 2 a holo-["base-off/His-on" B12-enzyme] + 2 triphosphate + an [oxidized flavoprotein] + 2 a [cyanocobalamin reductase CblC] + 2 a [cobalamin trafficking protein CblD]  (cytosol)
   Genes: (NODE_91_length_116321_cov_56.815148_61) or (NODE_409_length_54820_cov_40.098366_5)

261. RXN-19365
   adenosylcob(III)alamin-[corrinoid adenosyltranferase] + an apo-["base-off/His-on" B12-enzyme] + H+ => a holo-["base-off/His-on" B12-enzyme] + a  (cytosol)

262. nitrilase (3.5.5.1-RXN)
   a nitrile + 2 H2O => a carboxylate + ammonium  (cytosol)
   Genes: NODE_130_length_98291_cov_46.737153_73

263. RXN-17607
   2-hydroxy-2-methylpropanenitrile + 2 H2O <=> 2-hydroxy-2-methylpropanoate + ammonium  (cytosol)
   Genes: NODE_130_length_98291_cov_46.737153_73

264. S-alkyl-L-cysteinase (S-ALKYLCYSTEINE-LYASE-RXN)
   an S-alkyl-L-cysteine + H2O => an alkyl-thiol + pyruvate + ammonium  (cytosol)
   Genes: (NODE_645_length_42063_cov_43.033613_34) or (NODE_54_length_149201_cov_45.837227_35)

265. RXN-15577
   an S-alkyl-L-cysteine => an alkyl-thiol + 2-aminoprop-2-enoate  (cytosol)

266. S-ethyl-L-cysteine β-lyase (RXN-19562)
   S-ethyl-L-cysteine + H2O => ethanethiol + pyruvate + ammonium  (cytosol)
   Genes: (NODE_645_length_42063_cov_43.033613_34) or (NODE_54_length_149201_cov_45.837227_35)

267. RXN-19561
   S-ethyl-L-cysteine => 2-aminoprop-2-enoate + ethanethiol  (cytosol)

268. cob(I)alamin adenosyltransferase (RXN-19369)
   2 ATP + 2 cob(II)alamin-[CblC-CblD complex] + a [reduced flavoprotein] + 2 an apo-methylmalonyl-CoA mutase + 2 H+ => 2 adenosylcobalamin-[methylmalonyl-CoA mutase] + 2 triphosphate + an [oxidized flavoprotein] + 2 a [cyanocobalamin reductase CblC] + 2 a [cobalamin trafficking protein CblD]  (cytosol)
   Genes: (NODE_91_length_116321_cov_56.815148_61) or (NODE_409_length_54820_cov_40.098366_5)

269. S-(4-oxo-2-methylpentan-2-yl)-L-cysteine β-lyase (RXN-19558)
   S-(4-oxo-2-methylpentan-2-yl)-L-cysteine + H2O => 4-methyl-4-sulfanylpentan-2-one + pyruvate + ammonium  (cytosol)
   Genes: (NODE_645_length_42063_cov_43.033613_34) or (NODE_54_length_149201_cov_45.837227_35)

270. RXN-19557
   S-(4-oxo-2-methylpentan-2-yl)-L-cysteine => 2-aminoprop-2-enoate + 4-methyl-4-sulfanylpentan-2-one  (cytosol)

271. RXN-23130
   2 2,3-bis-O-phytanyl-sn-glycero-1-phospho-3'-sn-glycerol => glycerol-di-archaetidyl-cardiolipin + glycerol  (cytosol)
   Genes: NODE_271_length_69545_cov_38.920996_16

272. leader peptidase (3.4.21.89-RXN)
   a peptide with a leader sequence + H2O => a peptide + a leader sequence  (cytosol)
   Genes: (NODE_130_length_98291_cov_46.737153_63) or (NODE_83_length_119917_cov_41.006516_96)

273. RXN-15137
   L-selenocystathionine => 2-aminoprop-2-enoate + seleno-L-homocysteine  (cytosol)

274. cobalamin adenosyltransferase (RXN-19335)
   2 ATP + 2 cob(II)alamin + a [reduced flavoprotein] => 2 adenosylcobalamin + 2 triphosphate + an [oxidized flavoprotein]  (cytosol)
   Genes: (NODE_91_length_116321_cov_56.815148_61) or (NODE_409_length_54820_cov_40.098366_5)

275. S-(4-hydroxy-3-methylbutan-2-yl)-L-cysteine β-lyase (RXN-19552)
   S-(4-hydroxy-3-methylbutan-2-yl)-L-cysteine + H2O => 2-methyl-3-sulfanylbutan-1-ol + pyruvate + ammonium  (cytosol)
   Genes: (NODE_645_length_42063_cov_43.033613_34) or (NODE_54_length_149201_cov_45.837227_35)

276. RXN-19551
   S-(4-hydroxy-3-methylbutan-2-yl)-L-cysteine => 2-aminoprop-2-enoate + 2-methyl-3-sulfanylbutan-1-ol  (cytosol)

277. (2S)-2-isopropylmalate hydro-lyase (2-isopropylmaleate-forming) (RXN-13163)
   (2R,3S)-3-isopropylmalate <=> (2S)-2-isopropylmalate  (cytosol)
   Genes: (NODE_71_length_132419_cov_44.199775_91) or (NODE_71_length_132419_cov_44.199775_90)

278. NADH pyrophosphatase (RXN0-4401)
   NADH + H2O <=> AMP + reduced β-nicotinamide D-ribonucleotide + 2 H+  (cytosol)
   Genes: NODE_71_length_132419_cov_44.199775_88

279. RXN-19545
   S-(6-hydroxy-4-methylhexan-4-yl)-L-cysteine => 2-aminoprop-2-enoate + 3-methyl-3-sulfanylhexan-1-ol  (cytosol)

280. 23S rRNA 2'-O-ribose G2251 methyltransferase (RXN-11588)
   S-adenosyl-L-methionine + guanosine2251 in 23S rRNA => 2-O-methylguanosine2251 in 23S rRNA + S-adenosyl-L-homocysteine + H+  (cytosol)
   Genes: NODE_71_length_132419_cov_44.199775_61

281. tRNA m6A37 methyltransferase (RXN-12480)
   S-adenosyl-L-methionine + adenine37 in tRNA1val => S-adenosyl-L-homocysteine + an N6-methyladenine37 in tRNA1val + H+  (cytosol)
   Genes: NODE_242_length_74186_cov_48.684734_63

282. 3.4.21.92-RXN (RXN-12014)
   H2O + a protein => 2 a peptide  (cytosol)
   Genes: NODE_409_length_54820_cov_40.098366_30

283. 16S rRNA 2'-O-ribose C1402 methyltransferase (RXN-11637)
   S-adenosyl-L-methionine + a cytidine1402 in 16S rRNA => S-adenosyl-L-homocysteine + a 2'-O-methylcytidine1402 in 16S rRNA + H+  (cytosol)
   Genes: NODE_242_length_74186_cov_48.684734_62

284. protein-tyrosine phosphatase (PROTEIN-TYROSINE-PHOSPHATASE-RXN)
   a [protein]-L-tyrosine phosphate + H2O => phosphate + a [protein]-L-tyrosine  (cytosol)
   Genes: (NODE_71_length_132419_cov_44.199775_6) or (NODE_71_length_132419_cov_44.199775_56)

285. 3 methyl-adenine DNA glycosylase (RXN0-5189)
   an N3-methyladenine in DNA + H2O => a DNA containing an apurinic/apyrimidinic site + 3-methyladenine  (cytosol)
   Genes: NODE_71_length_132419_cov_44.199775_43

286. L-threonine dehydrogenase (RXN-14249)
   L-threonine + NAD+ => aminoacetone + CO2 + NADH  (cytosol)
   Genes: NODE_71_length_132419_cov_44.199775_37

287. UDP-2-acetamido-2,6-dideoxy-β-L-talose dehydrogenase (RXN-14994)
   UDP-N-acetyl-β-L-pneumosamine + NAD(P)+ <=> UDP-2-acetamido-2,6-dideoxy-β-L-arabino-hex-4-ulose + NAD(P)H + H+  (cytosol)
   Genes: NODE_373_length_58166_cov_45.539089_3

288. RXN66-546
   NAD(P)H + (3R,5S)-3-hydroxy-1-pyrroline-5-carboxylate + 2 H+ => trans-4-hydroxy-L-proline + NAD(P)+  (cytosol)
   Genes: NODE_65_length_136160_cov_47.507241_82

289. RXN-17354
   phosphoenolpyruvate + a [PTS enzyme I]-L-histidine => pyruvate + a [PTS enzyme I]-Nπ-phospho-L-histidine  (cytosol)

290. RXN-17355
   a [PTS enzyme I]-Nπ-phospho-L-histidine + an [HPr]-L-histidine => a [PTS enzyme I]-L-histidine + an [HPr protein]-Nπ-phospho-L-histidine  (cytosol)

291. RXN-16997
   a phosphorylated phosphoglucomutase + α-D-glucopyranose 1-phosphate <=> α-D-glucose 1,6-bisphosphate + a phosphoglucomutase  (cytosol)

292. RXN-16998
   α-D-glucose 1,6-bisphosphate + a phosphoglucomutase <=> D-glucopyranose 6-phosphate + a phosphorylated phosphoglucomutase  (cytosol)

293. α-amylase (RXN0-5181)
   a (1→4)-α-D-glucan + H2O => a (1→4)-α-D-glucan + maltohexaose  (cytosol)
   Genes: NODE_356_length_60079_cov_43.987622_47

294. amylosucrase (AMYLOSUCRASE-RXN)
   sucrose + a (1→4)-α-D-glucan <=> D-fructofuranose + a (1→4)-α-D-glucan  (cytosol)
   Genes: NODE_356_length_60079_cov_43.987622_47

295. (1->4)-alpha-D-glucan:(1->4)-alpha-D-glucan 6-alpha-D-[(1->4)-alpha-D-glucano]-transferase (RXN-7710)
   a (1→4)-α-D-glucan => starch  (cytosol)
   Genes: (NODE_130_length_98291_cov_46.737153_65) or (NODE_1307_length_26596_cov_51.590370_18)

296. 1,4-α-D-glucan glucanohydrolase (3.2.1.1-RXN)
   starch + H2O => maltose + glucose  (cytosol)
   Genes: NODE_356_length_60079_cov_43.987622_47

297. starch glucanohydrolase (RXN-1823)
   starch + H2O => a large-branched glucan  (cytosol)
   Genes: NODE_356_length_60079_cov_43.987622_47

298. 1,4-alpha-D-glucan alpha-maltohydrolase (3.2.1.133-RXN)
   starch + H2O => α-maltose  (cytosol)
   Genes: (NODE_169_length_88322_cov_50.502407_1) or (NODE_1307_length_26596_cov_51.590370_19)

299. protein deglycase (RXN-17632)
   an N6-(1-hydroxy-2-oxopropyl)-[protein]-L-lysine + H2O => a [protein]-L-lysine + (R)-lactate  (cytosol)
   Genes: NODE_46_length_160920_cov_43.509924_84

300. RXN-17631
   methylglyoxal + a [protein]-L-lysine => an N6-(1-hydroxy-2-oxopropyl)-[protein]-L-lysine + H+  (cytosol)

301. RXN-21538
   methylcob(III)alamin-[methionine synthase] + L-homocysteine => cob(I)alamin-[methionine synthase] + L-methionine + H+  (cytosol)

302. RXN-21539
   a 5-methyltetrahydrofolate + cob(I)alamin-[methionine synthase] + H+ => a tetrahydrofolate + methylcob(III)alamin-[methionine synthase]  (cytosol)

303. D-galactofuranose ABC transporter (TRANS-RXN-333)
   D-Galf + ATP + H2O => D-Galf + ADP + phosphate + H+  (cytosol)
   Genes: (NODE_46_length_160920_cov_43.509924_50) or (NODE_441_length_52199_cov_46.335341_44)

304. D-allose ABC transporter (ABC-42-RXN)
   D-allose + ATP + H2O => D-allose + ADP + phosphate + H+  (cytosol)
   Genes: (NODE_46_length_160920_cov_43.509924_50) or (NODE_441_length_52199_cov_46.335341_44)

305. RXN-16424
   a phosphorylated phosphoglucosamine mutase + D-glucosamine 6-phosphate <=> glucosamine 1,6-diphosphate + a phosphoglucosamine mutase  (cytosol)

306. RXN0-7139
   glucosamine 1,6-diphosphate + a phosphoglucosamine mutase <=> α-D-glucosamine 1-phosphate + a phosphorylated phosphoglucosamine mutase  (cytosol)

307. polynucleotide phosphorylase (2.7.7.8-RXN)
   a single-stranded RNA + phosphate <=> a single-stranded RNA + a nucleoside diphosphate  (cytosol)
   Genes: NODE_338_length_61472_cov_45.197095_34

308. serine/threonine protein kinase (PROTEIN-KINASE-RXN)
   ATP + a [protein]-(L-serine/L-threonine) => ADP + a [protein] (L-serine/L-threonine) phosphate + H+  (cytosol)
   Genes: (NODE_93_length_115124_cov_39.524972_68) or (NODE_355_length_60218_cov_50.968569_6) or (NODE_46_length_160920_cov_43.509924_101) or (NODE_169_length_88322_cov_50.502407_52) or (NODE_271_length_69545_cov_38.920996_44)

309. protein-serine/threonine phosphatase (3.1.3.16-RXN)
   a [protein] (L-serine/L-threonine) phosphate + H2O => a [protein]-(L-serine/L-threonine) + phosphate  (cytosol)
   Genes: (NODE_169_length_88322_cov_50.502407_5) or (NODE_271_length_69545_cov_38.920996_45)

310. RXN-21024
   an [arsenate reductase]-L-cysteine + arsenate + H+ => thiarsahydroxy-[arsenate reductase] + H2O  (cytosol)

311. RXN-21025
   thiarsahydroxy-[arsenate reductase] + glutathione + H+ => S-glutathionyl-thiarsahydroxy-[arsenate reductase] + H2O  (cytosol)

312. RXN-21026
   S-glutathionyl-thiarsahydroxy-[arsenate reductase] + a reduced glutaredoxin => S-arsorososulfanethiol-[arsenate reductase] + a [glutaredoxin]-glutathione disulfide + H2O  (cytosol)

313. RXN-21027
   S-arsorososulfanethiol-[arsenate reductase] + 2 H2O => an [arsenate reductase]-L-cysteine + arsenite + H+  (cytosol)

314. RNA polymerase (DNA-DIRECTED-RNA-POLYMERASE-RXN)
   a nucleoside triphosphate + a ribonucleic acid => diphosphate + a ribonucleic acid  (cytosol)
   Genes: (NODE_271_length_69545_cov_38.920996_18) or (NODE_610_length_43277_cov_52.903868_13) or (NODE_610_length_43277_cov_52.903868_14) or (NODE_2937_length_13980_cov_44.990664_14)